A KEGG organism pathway
Organism: Staphylococcus aureus subsp. aureus SA957 (CA-MRSA) (Prokaryotes > Bacteria > Bacilli > Staphylococcus)
Derived from the reference map by orthology, which does not show that the pathway is active here.

Reactions
- Nicotinate D-ribonucleotide <=> Deamino-NAD+. ATP + Nicotinate D-ribonucleotide <=> Diphosphate + Deamino-NAD+ (R03005, EC 2.7.7.18). Catalysed by nicotinate-nucleotide adenylyltransferase: SA957_1547.
- Deamino-NAD+ => NAD+. ATP + Deamino-NAD+ + Ammonia <=> AMP + Diphosphate + NAD+ (R00189, EC 6.3.1.5). Catalysed by NAD+ synthase: SA957_1837.
- Nicotinate D-ribonucleotide <=> Nicotinate. Nicotinate D-ribonucleotide + Diphosphate + ADP + Orthophosphate <=> Nicotinate + 5-Phospho-alpha-D-ribose 1-diphosphate + ATP + H2O + H+ (R01724, EC 6.3.4.21). Catalysed by nicotinate phosphoribosyltransferase: SA957_1838.
- Nicotinate D-ribonucleoside <=> Nicotinate. Nicotinate D-ribonucleoside + Orthophosphate <=> Nicotinate + alpha-D-Ribose 1-phosphate + H+ (R02295, EC 2.4.2.1). Catalysed by purine-nucleoside phosphorylase: deoD1 (SA957_0118), deoD2 (SA957_1981).
- Nicotinamide D-ribonucleotide <=> NAD+. ATP + Nicotinamide D-ribonucleotide <=> Diphosphate + NAD+ (R00137, EC 2.7.7.18). Catalysed by nicotinate-nucleotide adenylyltransferase: SA957_1547.
- NAD+ => NADP+. ATP + NAD+ <=> ADP + NADP+ (R00104, EC 2.7.1.23). Catalysed by NAD+ kinase: SA957_0888.
- NAD+ => Nicotinamide. NAD+ + Histone N6-acetyl-L-lysine + H2O <=> Nicotinamide + Histone-L-lysine + O-Acetyl-ADP-ribose + H+ (R10633, EC 2.3.1.286). Catalysed by NAD-dependent protein deacetylase/lipoamidase: SA957_2036.
- NAD+ => Nicotinamide. NAD+ + Protein N6-acetyl-L-lysine + H2O <=> Nicotinamide + Protein lysine + O-Acetyl-ADP-ribose + H+ (R10634, EC 2.3.1.286). Catalysed by NAD-dependent protein deacetylase/lipoamidase: SA957_2036.
- Nicotinamide-beta-riboside <=> Nicotinamide. Nicotinamide-beta-riboside + Orthophosphate <=> Nicotinamide + alpha-D-Ribose 1-phosphate (R02294, EC 2.4.2.1). Catalysed by purine-nucleoside phosphorylase: deoD1, deoD2.

Name of this pathway: Nicotinate and nicotinamide metabolism - Staphylococcus aureus subsp. aureus SA957 (CA-MRSA)
KEGG pathway sauu00760
Class: Metabolism > Metabolism of cofactors and vitamins
